# Carbon metabolism - Roseovarius sp. THAF27
KEGG pathway roh01200
Organism: Roseovarius sp. THAF27 (Prokaryotes > Bacteria > Alphaproteobacteria > Roseovarius)
The steps and any description are KEGG's general ones. This genome's genes are matched to them by orthology.
Class: Pathway map

Carbon metabolism is the most basic aspect of life. This map presents an overall view of central carbon metabolism, where the number of carbons is shown for each compound denoted by a circle, excluding a cofactor (CoA, CoM, THF, or THMPT) that is replaced by an asterisk. The map contains carbon utilization pathways of glycolysis (map00010), pentose phosphate pathway (map00030), and citrate cycle (map00020), and six known carbon fixation pathways (map00710 and map00720) as well as some pathways of methane metabolism (map00680). The six carbon fixation pathways are: (1) reductive pentose phosphate cycle (Calvin cycle) in plants and cyanobacteria that perform oxygenic photosynthesis, (2) reductive citrate cycle in photosynthetic green sulfur bacteria and some chemolithoautotrophs, (3) 3-hydroxypropionate bi-cycle in photosynthetic green nonsulfur bacteria, two variants of 4-hydroxybutyrate pathways in Crenarchaeota called (4) hydroxypropionate-hydroxybutyrate cycle and (5) dicarboxylate-hydroxybutyrate cycle, and (6) reductive acetyl-CoA pathway in methanogenic bacteria.

## Pentose phosphate pathway (Pentose phosphate cycle) (module M00004, complete in this genome)
1) beta-D-Glucose 6-phosphate => D-Glucono-1,5-lactone 6-phosphate. beta-D-Glucose 6-phosphate + NADP+ <=> D-Glucono-1,5-lactone 6-phosphate + NADPH + H+ (R02736, EC 1.1.1.363, 1.1.1.49). Catalysed by glucose-6-phosphate 1-dehydrogenase: zwf (FIU89_10740). Alternatively: beta-D-Glucose 6-phosphate + NAD+ <=> D-Glucono-1,5-lactone 6-phosphate + NADH + H+ (R10907, EC 1.1.1.363). Catalysed by glucose-6-phosphate 1-dehydrogenase: zwf.
2) D-Glucono-1,5-lactone 6-phosphate => 6-Phospho-D-gluconate. D-Glucono-1,5-lactone 6-phosphate + H2O <=> 6-Phospho-D-gluconate (R02035, EC 3.1.1.31). Catalysed by 6-phosphogluconolactonase: pgl (FIU89_10735).
3) 6-Phospho-D-gluconate => D-Ribulose 5-phosphate. 6-Phospho-D-gluconate + NADP+ <=> D-Ribulose 5-phosphate + CO2 + NADPH + H+ (R01528, EC 1.1.1.44). Catalysed by 6-phosphogluconate dehydrogenase: gntZ (FIU89_03085). Alternatively: 6-Phospho-D-gluconate + NAD+ <=> D-Ribulose 5-phosphate + CO2 + NADH + H+ (R10221, EC 1.1.1.343). Catalysed by 6-phosphogluconate dehydrogenase: gntZ.
4) D-Ribulose 5-phosphate <=> D-Xylulose 5-phosphate (R01529, EC 5.1.3.1). Catalysed by ribulose-phosphate 3-epimerase: rpe (FIU89_17810).
5) From the product of step 3: D-Ribulose 5-phosphate <=> D-Ribose 5-phosphate. D-Ribose 5-phosphate <=> D-Ribulose 5-phosphate (R01056, EC 5.3.1.6). Catalysed by ribose 5-phosphate isomerase A: rpiA (FIU89_00230).
6) D-Ribose 5-phosphate + D-Xylulose 5-phosphate <=> Sedoheptulose 7-phosphate + D-Glyceraldehyde 3-phosphate. Sedoheptulose 7-phosphate + D-Glyceraldehyde 3-phosphate <=> D-Ribose 5-phosphate + D-Xylulose 5-phosphate (R01641, EC 2.2.1.1). Catalysed by transketolase: tktA (FIU89_11615).
7) Sedoheptulose 7-phosphate + D-Glyceraldehyde 3-phosphate <=> D-Erythrose 4-phosphate + D-Fructose 6-phosphate (R08575, EC 2.2.1.2). Catalysed by transaldolase: tal (FIU89_04160).
8) D-Erythrose 4-phosphate + D-Xylulose 5-phosphate <=> D-Fructose 6-phosphate + D-Glyceraldehyde 3-phosphate. D-Fructose 6-phosphate + D-Glyceraldehyde 3-phosphate <=> D-Erythrose 4-phosphate + D-Xylulose 5-phosphate (R01067, EC 2.2.1.1). Catalysed by transketolase: tktA.
9) D-Fructose 6-phosphate <=> alpha-D-Glucose 6-phosphate. alpha-D-Glucose 6-phosphate <=> D-Fructose 6-phosphate (R13199, EC 5.3.1.9). Catalysed by glucose-6-phosphate isomerase: pgi (FIU89_10730).
10) alpha-D-Glucose 6-phosphate <=> beta-D-Glucose 6-phosphate (R02739, EC 5.3.1.9). Catalysed by glucose-6-phosphate isomerase: pgi.

## Ethylmalonyl pathway (module M00373, complete in this genome)
1) Acetyl-CoA <=> Acetoacetyl-CoA. 2 Acetyl-CoA <=> CoA + Acetoacetyl-CoA (R00238, EC 2.3.1.9). Catalysed by acetyl-CoA C-acetyltransferase: thlA1 (FIU89_01670), fadA1 (FIU89_04595), thlA2 (FIU89_17575), phbA (FIU89_18285), bktB (FIU89_19610).
2) Acetoacetyl-CoA <=> (R)-3-Hydroxybutanoyl-CoA. (R)-3-Hydroxybutanoyl-CoA + NADP+ <=> Acetoacetyl-CoA + NADPH + H+ (R01977, EC 1.1.1.36). Catalysed by acetoacetyl-CoA reductase: phbB (FIU89_18275).
3) (R)-3-Hydroxybutanoyl-CoA <=> Crotonoyl-CoA. (R)-3-Hydroxybutanoyl-CoA <=> Crotonoyl-CoA + H2O (R03027, EC 4.2.1.55). Catalysed by 3-hydroxybutyryl-CoA dehydratase: phaJ (FIU89_03005).
4) Crotonoyl-CoA => (2S)-Ethylmalonyl-CoA. (2S)-Ethylmalonyl-CoA + NADP+ <=> Crotonoyl-CoA + CO2 + NADPH + H+ (R09291, EC 1.3.1.85). Catalysed by crotonyl-CoA carboxylase/reductase: ccrA2 (FIU89_18780).
5) (2S)-Ethylmalonyl-CoA => (2R)-Ethylmalonyl-CoA. Reaction R09979. No gene is listed for this step.
6) (2R)-Ethylmalonyl-CoA <=> (2S)-Methylsuccinyl-CoA (R09292, EC 5.4.99.63). Catalysed by ethylmalonyl-CoA mutase: scpA3 (FIU89_18790).
7) (2S)-Methylsuccinyl-CoA => 2-Methylfumaryl-CoA. (2S)-Methylsuccinyl-CoA + Electron-transferring flavoprotein <=> 2-Methylfumaryl-CoA + Reduced electron-transferring flavoprotein (R09293, EC 1.3.8.12). Catalysed by (2S)-methylsuccinyl-CoA dehydrogenase: mmgC5 (FIU89_16755).
8) 2-Methylfumaryl-CoA <=> L-erythro-3-Methylmalyl-CoA. Reaction R05076. No gene is listed for this step.
9) L-erythro-3-Methylmalyl-CoA <=> Propanoyl-CoA + Glyoxylate. Propanoyl-CoA + Glyoxylate <=> L-erythro-3-Methylmalyl-CoA (R00934, EC 4.1.3.24). Catalysed by malyl-CoA/(S)-citramalyl-CoA lyase: mcl2 (FIU89_19925).
10) Glyoxylate <=> L-Malyl-CoA. L-Malyl-CoA <=> Acetyl-CoA + Glyoxylate (R00473, EC 4.1.3.24). Catalysed by malyl-CoA/(S)-citramalyl-CoA lyase: mcl2.
11) L-Malyl-CoA => (S)-Malate. L-Malyl-CoA + H2O <=> (S)-Malate + CoA (R10612, EC 3.1.2.30). Catalysed by (3S)-malyl-CoA thioesterase: mcl1 (FIU89_19180).
12) From the product of step 9: Propanoyl-CoA => (S)-Methylmalonyl-CoA. ATP + Propanoyl-CoA + HCO3- <=> ADP + Orthophosphate + (S)-Methylmalonyl-CoA (R01859, EC 6.4.1.3). Catalysed by propionyl-CoA carboxylase alpha subunit: accA2 (FIU89_07015); propionyl-CoA carboxylase beta subunit: accD2 (FIU89_06985).
13) (S)-Methylmalonyl-CoA => (R)-Methylmalonyl-CoA. Reaction R02765. No gene is listed for this step.
14) (R)-Methylmalonyl-CoA <=> Succinyl-CoA (R00833, EC 5.4.99.2). Catalysed by methylmalonyl-CoA mutase: scpA1 (FIU89_07035).

## Citrate cycle (TCA cycle, Krebs cycle) (module M00009, complete in this genome)
1) Acetyl-CoA + Oxaloacetate <=> Citrate. Citrate + CoA <=> Acetyl-CoA + H2O + Oxaloacetate (R00351, EC 2.3.3.1). Catalysed by citrate synthase: gltA1 (FIU89_08730), citZ (FIU89_14755).
2) Citrate => Isocitrate. Citrate <=> cis-Aconitate + H2O (R01325, EC 4.2.1.3). Catalysed by aconitate hydratase A / 2-methylisocitrate dehydratase: acnA (FIU89_01995), citB (FIU89_15335). Then: Isocitrate <=> cis-Aconitate + H2O (R01900, EC 4.2.1.3). Catalysed by aconitate hydratase A / 2-methylisocitrate dehydratase: acnA, citB. Alternatively: Citrate <=> Isocitrate (R01324, EC 4.2.1.3). Catalysed by aconitate hydratase A / 2-methylisocitrate dehydratase: acnA, citB.
3) Isocitrate => 2-Oxoglutarate. Isocitrate + NADP+ <=> Oxalosuccinate + NADPH + H+ (R01899, EC 1.1.1.42). Catalysed by isocitrate dehydrogenase: icd (FIU89_16005). Then: Oxalosuccinate <=> 2-Oxoglutarate + CO2 (R00268, EC 1.1.1.42). Catalysed by isocitrate dehydrogenase: icd. Alternatively: Isocitrate + NADP+ <=> 2-Oxoglutarate + CO2 + NADPH + H+ (R00267, EC 1.1.1.42). Catalysed by isocitrate dehydrogenase: icd.
4) 2-Oxoglutarate + Enzyme N6-(lipoyl)lysine => [Dihydrolipoyllysine-residue succinyltransferase] S-succinyldihydrolipoyllysine. 2-Oxoglutarate + Thiamin diphosphate <=> 3-Carboxy-1-hydroxypropyl-ThPP + CO2 (R00621, EC 1.2.4.2). Catalysed by 2-oxoglutarate dehydrogenase E1 component: sucA (FIU89_19205). Then: 3-Carboxy-1-hydroxypropyl-ThPP + Enzyme N6-(lipoyl)lysine <=> [Dihydrolipoyllysine-residue succinyltransferase] S-succinyldihydrolipoyllysine + Thiamin diphosphate (R03316, EC 1.2.4.2). Catalysed by 2-oxoglutarate dehydrogenase E1 component: sucA. Alternatively: 2-Oxoglutarate + Enzyme N6-(lipoyl)lysine <=> [Dihydrolipoyllysine-residue succinyltransferase] S-succinyldihydrolipoyllysine + CO2 (R01700, EC 1.2.4.2). Catalysed by 2-oxoglutarate dehydrogenase E1 component: sucA.
5) [Dihydrolipoyllysine-residue succinyltransferase] S-succinyldihydrolipoyllysine => Succinyl-CoA + Enzyme N6-(dihydrolipoyl)lysine. Succinyl-CoA + Enzyme N6-(dihydrolipoyl)lysine <=> CoA + [Dihydrolipoyllysine-residue succinyltransferase] S-succinyldihydrolipoyllysine (R02570, EC 2.3.1.61). Catalysed by 2-oxoglutarate dehydrogenase E2 component (dihydrolipoamide succinyltransferase): sucB (FIU89_19210).
6) Enzyme N6-(dihydrolipoyl)lysine => Enzyme N6-(lipoyl)lysine. Enzyme N6-(dihydrolipoyl)lysine + NAD+ <=> Enzyme N6-(lipoyl)lysine + NADH + H+ (R07618, EC 1.8.1.4). Catalysed by dihydrolipoyl dehydrogenase: lpd1 (FIU89_11710), lpd2 (FIU89_19235).
7) Succinyl-CoA <=> Succinate. ATP + Succinate + CoA <=> ADP + Orthophosphate + Succinyl-CoA (R00405, EC 6.2.1.5). Catalysed by succinyl-CoA synthetase alpha subunit: sucD1 (FIU89_03740), sucD2 (FIU89_03750), sucD4 (FIU89_19200); succinyl-CoA synthetase beta subunit: sucC2 (FIU89_03755), sucC4 (FIU89_19195).
8) Succinate <=> Fumarate. Quinone + Succinate <=> Hydroquinone + Fumarate (R02164, EC 1.3.5.1). Catalysed by succinate dehydrogenase flavoprotein subunit: sdhA (FIU89_19140); succinate dehydrogenase iron-sulfur subunit: sdhB (FIU89_19120); succinate dehydrogenase cytochrome b subunit: sdhC (FIU89_19150).
9) Fumarate <=> (S)-Malate. (S)-Malate <=> Fumarate + H2O (R01082, EC 4.2.1.2). Catalysed by fumarate hydratase, class II: fumC (FIU89_09195).
10) (S)-Malate <=> Oxaloacetate. (S)-Malate + NAD+ <=> Oxaloacetate + NADH + H+ (R00342, EC 1.1.1.37). Catalysed by malate dehydrogenase: mdh2 (FIU89_19190).

## Glycolysis, core module involving three-carbon compounds (module M00002, complete in this genome)
1) Glycerone phosphate <=> D-Glyceraldehyde 3-phosphate. D-Glyceraldehyde 3-phosphate <=> Glycerone phosphate (R01015, EC 5.3.1.1). Catalysed by triosephosphate isomerase (TIM): tpiA (FIU89_08325).
2) D-Glyceraldehyde 3-phosphate <=> 3-Phospho-D-glyceroyl phosphate. D-Glyceraldehyde 3-phosphate + Orthophosphate + NAD+ <=> 3-Phospho-D-glyceroyl phosphate + NADH + H+ (R01061, EC 1.2.1.12). Catalysed by glyceraldehyde 3-phosphate dehydrogenase (phosphorylating): gapA (FIU89_04645), gapB (FIU89_11630).
3) 3-Phospho-D-glyceroyl phosphate <=> 3-Phospho-D-glycerate. ATP + 3-Phospho-D-glycerate <=> ADP + 3-Phospho-D-glyceroyl phosphate (R01512, EC 2.7.2.3). Catalysed by phosphoglycerate kinase: pgk (FIU89_12785).
4) 3-Phospho-D-glycerate <=> 2-Phospho-D-glycerate. 2-Phospho-D-glycerate <=> 3-Phospho-D-glycerate (R01518, EC 5.4.2.12). Catalysed by 2,3-bisphosphoglycerate-independent phosphoglycerate mutase: gpmI (FIU89_18725).
5) 2-Phospho-D-glycerate <=> Phosphoenolpyruvate. 2-Phospho-D-glycerate <=> Phosphoenolpyruvate + H2O (R00658, EC 4.2.1.11). Catalysed by enolase 1/2/3: eno (FIU89_10715).
6) Phosphoenolpyruvate => Pyruvate. ATP + Pyruvate <=> ADP + Phosphoenolpyruvate (R00200, EC 2.7.1.40). Catalysed by pyruvate kinase: ttuE (FIU89_19880).

## Glycine cleavage system (module M00621, complete in this genome)
1) Glycine + Lipoylprotein <=> [Protein]-S8-aminomethyldihydrolipoyllysine + CO2 (R03425, EC 1.4.4.2). Catalysed by glycine cleavage system P protein (glycine dehydrogenase): gcvP (FIU89_15670).
2) [Protein]-S8-aminomethyldihydrolipoyllysine + Tetrahydrofolate <=> Dihydrolipoylprotein + 5,10-Methylenetetrahydrofolate + Ammonia (R04125, EC 2.1.2.10). Catalysed by glycine cleavage system T protein (aminomethyltransferase): gcvT4 (FIU89_15680).
3) Dihydrolipoylprotein => Lipoylprotein. Dihydrolipoylprotein + NAD+ <=> Lipoylprotein + NADH + H+ (R03815, EC 1.8.1.4). Catalysed by dihydrolipoyl dehydrogenase: lpd1, lpd2.
4) From the substrate of step 2: Glycine + Tetrahydrofolate => Ammonia + 5,10-Methylenetetrahydrofolate. Glycine + Tetrahydrofolate + NAD+ <=> 5,10-Methylenetetrahydrofolate + Ammonia + CO2 + NADH + H+ (R01221, EC 1.4.1.27). Catalysed by glycine cleavage system P protein (glycine dehydrogenase): gcvP; dihydrolipoyl dehydrogenase: lpd1, lpd2; glycine cleavage system T protein (aminomethyltransferase): gcvT4; glycine cleavage system H protein: gcvH (FIU89_15675).

## Serine biosynthesis, glycerate-3P => serine (module M00020, complete in this genome)
1) 3-Phospho-D-glycerate => 3-Phosphonooxypyruvate. 3-Phospho-D-glycerate + NAD+ <=> 3-Phosphonooxypyruvate + NADH + H+ (R01513, EC 1.1.1.95). Catalysed by D-3-phosphoglycerate dehydrogenase / 2-oxoglutarate reductase: serA (FIU89_19625).
2) 3-Phosphonooxypyruvate => O-Phospho-L-serine. O-Phospho-L-serine + 2-Oxoglutarate <=> 3-Phosphonooxypyruvate + L-Glutamate (R04173, EC 2.6.1.52). Catalysed by phosphoserine aminotransferase: serC (FIU89_19630).
3) O-Phospho-L-serine => L-Serine. O-Phospho-L-serine + H2O <=> L-Serine + Orthophosphate (R00582, EC 3.1.3.3). Catalysed by phosphoserine phosphatase: serB (FIU89_19640).

## Cysteine biosynthesis, serine => cysteine (module M00021, complete in this genome)
1) L-Serine => O-Acetyl-L-serine. L-Serine + Acetyl-CoA <=> O-Acetyl-L-serine + CoA (R00586, EC 2.3.1.30). Catalysed by serine O-acetyltransferase: cysE (FIU89_08080).
2) O-Acetyl-L-serine + Hydrogen sulfide => L-Cysteine. O-Acetyl-L-serine + Hydrogen sulfide <=> L-Cysteine + Acetate (R00897, EC 2.5.1.47). Catalysed by cysteine synthase: FIU89_05490, cysK1 (FIU89_09250), cysK2 (FIU89_20155).

## Phosphate acetyltransferase-acetate kinase pathway, acetyl-CoA => acetate (module M00579, complete in this genome)
1) Acetyl-CoA <=> Acetyl phosphate. Acetyl-CoA + Orthophosphate <=> CoA + Acetyl phosphate (R00230, EC 2.3.1.8). Catalysed by phosphate acetyltransferase: pta (FIU89_00475).
2) Acetyl phosphate <=> Acetate. ATP + Acetate <=> ADP + Acetyl phosphate (R00315, EC 2.7.2.1). Catalysed by acetate kinase: ackA (FIU89_00480).

## CAM (Crassulacean acid metabolism), light (module M00169, complete in this genome)
1) (S)-Malate <=> Pyruvate + CO2. (S)-Malate + NADP+ <=> Pyruvate + CO2 + NADPH + H+ (R00216, EC 1.1.1.40). Catalysed by malate dehydrogenase (oxaloacetate-decarboxylating)(NADP+): maeB (FIU89_04535).
2) Pyruvate => Phosphoenolpyruvate. ATP + Pyruvate + Orthophosphate <=> AMP + Phosphoenolpyruvate + Diphosphate (R00206, EC 2.7.9.1). Catalysed by pyruvate, orthophosphate dikinase: ppdK (FIU89_06880).

## Reductive pentose phosphate cycle (Calvin cycle) (module M00165, partly present)
1) CO2 + D-Ribulose 1,5-bisphosphate => 3-Phospho-D-glycerate. Reaction R00024. No gene is listed for this step.
2) 3-Phospho-D-glycerate <=> 3-Phospho-D-glyceroyl phosphate. Reaction R01512 (pgk), as in step 3 of module M00002.
3) 3-Phospho-D-glyceroyl phosphate <=> D-Glyceraldehyde 3-phosphate. Reaction R01061 (gapA, gapB), as in step 2 of module M00002.
4) D-Glyceraldehyde 3-phosphate <=> Glycerone phosphate. Reaction R01015 (tpiA), as in step 1 of module M00002.
5) D-Glyceraldehyde 3-phosphate + Glycerone phosphate <=> D-Fructose 1,6-bisphosphate. D-Fructose 1,6-bisphosphate <=> Glycerone phosphate + D-Glyceraldehyde 3-phosphate (R01068, EC 4.1.2.13). Catalysed by fructose-bisphosphate aldolase, class I: fda (FIU89_12800).
6) D-Fructose 1,6-bisphosphate => D-Fructose 6-phosphate. D-Fructose 1,6-bisphosphate + H2O <=> D-Fructose 6-phosphate + Orthophosphate (R00762, EC 3.1.3.11). Catalysed by fructose-1,6-bisphosphatase II / sedoheptulose-1,7-bisphosphatase: glpX (FIU89_14645).
7) D-Fructose 6-phosphate + D-Glyceraldehyde 3-phosphate <=> D-Erythrose 4-phosphate + D-Xylulose 5-phosphate. Reaction R01067 (tktA), as in step 8 of module M00004.
8) D-Erythrose 4-phosphate + Glycerone phosphate => Sedoheptulose 1,7-bisphosphate. Sedoheptulose 1,7-bisphosphate <=> Glycerone phosphate + D-Erythrose 4-phosphate (R01829, EC 4.1.2.13). Catalysed by fructose-bisphosphate aldolase, class I: fda.
9) From the product of step 7: D-Erythrose 4-phosphate + D-Fructose 6-phosphate <=> Sedoheptulose 7-phosphate + D-Glyceraldehyde 3-phosphate. Reaction R08575 (tal), as in step 7 of module M00004.
10) From the product of step 8: Sedoheptulose 1,7-bisphosphate => Sedoheptulose 7-phosphate. Sedoheptulose 1,7-bisphosphate + H2O <=> Sedoheptulose 7-phosphate + Orthophosphate (R01845, EC 3.1.3.11, 3.1.3.37). Catalysed by fructose-1,6-bisphosphatase II / sedoheptulose-1,7-bisphosphatase: glpX.
11) Sedoheptulose 7-phosphate + D-Glyceraldehyde 3-phosphate <=> D-Ribose 5-phosphate + D-Xylulose 5-phosphate. Reaction R01641 (tktA), as in step 6 of module M00004.
12) D-Ribose 5-phosphate <=> D-Ribulose 5-phosphate. Reaction R01056 (rpiA), as in step 5 of module M00004.
13) From the product of step 11: D-Xylulose 5-phosphate <=> D-Ribulose 5-phosphate. Reaction R01529 (rpe), as in step 4 of module M00004.
14) D-Ribulose 5-phosphate => D-Ribulose 1,5-bisphosphate. Reaction R01523. No gene is listed for this step.

## Reductive citrate cycle (Arnon-Buchanan cycle) (module M00173, partly present)
1) Acetyl-CoA <=> Pyruvate. Reaction R01196 or R10866. No gene is listed for this step.
2) Pyruvate => Phosphoenolpyruvate. Reaction R00206 (ppdK), as in step 2 of module M00169.
3) Phosphoenolpyruvate => Oxaloacetate. Orthophosphate + Oxaloacetate <=> H2O + Phosphoenolpyruvate + CO2 (R00345, EC 4.1.1.31). Catalysed by phosphoenolpyruvate carboxylase: ppc (FIU89_17475).
* Alternative to steps 2-3: Pyruvate => Oxaloacetate. ATP + Pyruvate + HCO3- <=> ADP + Orthophosphate + Oxaloacetate (R00344, EC 6.4.1.1). Catalysed by pyruvate carboxylase: cfiB (FIU89_06610).
4) Oxaloacetate <=> (S)-Malate. Reaction R00342 (mdh2), as in step 10 of module M00009.
5) (S)-Malate <=> Fumarate. Reaction R01082 (fumC), as in step 9 of module M00009.
6) Fumarate <=> Succinate. Reaction R02164 (sdhA, sdhB, sdhC), as in step 8 of module M00009.
7) Succinate <=> Succinyl-CoA. Reaction R00405 (sucD1, sucD2, sucD4, sucC2, sucC4), as in step 7 of module M00009.
8) Succinyl-CoA <=> 2-Oxoglutarate. Reaction R01197. No gene is listed for this step.
9) 2-Oxoglutarate <=> Isocitrate. Reaction R00267 (icd), as in step 3 of module M00009.
10) Isocitrate => cis-Aconitate. Reaction R01900 (acnA, citB), as in step 2 of module M00009.
11) cis-Aconitate => Citrate. Reaction R01325 (acnA, citB), as in step 2 of module M00009.
12) Citrate => (3S)-Citryl-CoA. Reaction R01322. No gene is listed for this step.
13) (3S)-Citryl-CoA => Oxaloacetate + Acetyl-CoA. Reaction R00354. No gene is listed for this step.

## Formaldehyde assimilation, serine pathway (module M00346, partly present)
1) Glycine => L-Serine. Reaction R00945. No gene is listed for this step.
2) L-Serine => Hydroxypyruvate. L-Serine + Glyoxylate <=> Hydroxypyruvate + Glycine (R00588, EC 2.6.1.45). Catalysed by alanine-glyoxylate transaminase / serine-glyoxylate transaminase / serine-pyruvate transaminase: FIU89_05885, FIU89_11575, FIU89_17520.
3) Hydroxypyruvate => D-Glycerate. Reaction R01388. No gene is listed for this step.
4) D-Glycerate => 2-Phospho-D-glycerate. D-Glycerate + ATP <=> 2-Phospho-D-glycerate + ADP (R08572, EC 2.7.1.165). Catalysed by glycerate 2-kinase: ttuD (FIU89_19400).
5) 2-Phospho-D-glycerate <=> Phosphoenolpyruvate. Reaction R00658 (eno), as in step 5 of module M00002.
6) Phosphoenolpyruvate => Oxaloacetate. Reaction R00345 (ppc), as in step 3 of module M00173.
7) Oxaloacetate <=> (S)-Malate. Reaction R00342 (mdh2), as in step 10 of module M00009.
8) (S)-Malate => L-Malyl-CoA. ATP + (S)-Malate + CoA <=> ADP + Orthophosphate + L-Malyl-CoA (R01256, EC 6.2.1.9). Catalysed by malate-CoA ligase subunit alpha: sucD3 (FIU89_11595); malate-CoA ligase subunit beta: sucC1 (FIU89_03745), sucC3 (FIU89_11590).
9) L-Malyl-CoA <=> Glyoxylate. Reaction R00473 (mcl2), as in step 10 of module M00373.
10) Glyoxylate => Glycine. Reaction R00588 (FIU89_05885, FIU89_11575, FIU89_17520), as in step 2 of module M00346.

## Further reactions
* Acetyl-CoA => Malonyl-CoA. ATP + Acetyl-CoA + HCO3- <=> ADP + Orthophosphate + Malonyl-CoA (R00742, EC 6.4.1.2). Catalysed by acetyl-CoA carboxylase, biotin carboxylase subunit: accC (FIU89_13020); acetyl-CoA carboxylase carboxyl transferase subunit alpha: accA1 (FIU89_00750); acetyl-CoA carboxylase carboxyl transferase subunit beta: accD1 (FIU89_01525); acetyl-CoA carboxylase biotin carboxyl carrier protein: accB (FIU89_13015).
* 3-Hydroxypropionyl-CoA => Propenoyl-CoA. 3-Hydroxypropionyl-CoA <=> Propenoyl-CoA + H2O (R03045, EC 4.2.1.17). Catalysed by 3-hydroxyacyl-CoA dehydrogenase / enoyl-CoA hydratase / 3-hydroxybutyryl-CoA epimerase: fadJ1 (FIU89_04585), fadJ2 (FIU89_17580).
* 2-Methylfumaryl-CoA <=> 3-Methylfumaryl-CoA (R09283, EC 5.4.1.3). Catalysed by 2-methylfumaryl-CoA isomerase: frc4 (FIU89_16605).
* (3S)-Citramalyl-CoA <=> Acetyl-CoA + Pyruvate (R00237, EC 4.1.3.25). Catalysed by malyl-CoA/(S)-citramalyl-CoA lyase: mcl2.
* Crotonoyl-CoA <=> (S)-3-Hydroxybutanoyl-CoA. (S)-3-Hydroxybutanoyl-CoA <=> Crotonoyl-CoA + H2O (R03026, EC 4.2.1.150, 4.2.1.17). Catalysed by short-chain-enoyl-CoA hydratase: fadB3 (FIU89_17535), echA6 (FIU89_20890); 3-hydroxyacyl-CoA dehydrogenase / enoyl-CoA hydratase / 3-hydroxybutyryl-CoA epimerase: fadJ1, fadJ2.
* (S)-3-Hydroxybutanoyl-CoA <=> Acetoacetyl-CoA. (S)-3-Hydroxybutanoyl-CoA + NAD+ <=> Acetoacetyl-CoA + NADH + H+ (R01975, EC 1.1.1.35). Catalysed by 3-hydroxyacyl-CoA dehydrogenase / enoyl-CoA hydratase / 3-hydroxybutyryl-CoA epimerase: fadJ1, fadJ2; 3-hydroxyacyl-CoA dehydrogenase: fadB1 (FIU89_07305).
* alpha-D-Glucose => alpha-D-Glucose 6-phosphate. ATP + alpha-D-Glucose <=> ADP + alpha-D-Glucose 6-phosphate (R01786, EC 2.7.1.2). Catalysed by glucokinase: glk (FIU89_18875).
* Hydrogen peroxide => Oxygen. 2 Hydrogen peroxide <=> Oxygen + 2 H2O (R00009, EC 1.11.1.6). Catalysed by catalase: katA (FIU89_11550).
* Glyoxylate + L-Glutamate => 2-Oxoglutarate + Glycine. Glycine + 2-Oxoglutarate <=> Glyoxylate + L-Glutamate (R00372, EC 2.6.1.44). Catalysed by alanine-glyoxylate transaminase / serine-glyoxylate transaminase / serine-pyruvate transaminase: FIU89_05885, FIU89_11575, FIU89_17520.
* Glyoxylate => Glycine. L-Alanine + Glyoxylate <=> Pyruvate + Glycine (R00369, EC 2.6.1.44). Catalysed by alanine-glyoxylate transaminase / serine-glyoxylate transaminase / serine-pyruvate transaminase: FIU89_05885, FIU89_11575, FIU89_17520.
* Acetate => Acetyl-CoA. ATP + Acetate + CoA <=> AMP + Diphosphate + Acetyl-CoA (R00235, EC 6.2.1.1). Catalysed by acetyl-CoA synthetase: acsA2 (FIU89_07245), acsA3 (FIU89_07385), acsA4 (FIU89_12365).
* Formate + Tetrahydrofolate => 10-Formyltetrahydrofolate. Tetrahydrofolate + Formate + ATP <=> ADP + Orthophosphate + 10-Formyltetrahydrofolate (R00943, EC 6.3.4.3). Catalysed by formate--tetrahydrofolate ligase: fhs1 (FIU89_03785), fhs2 (FIU89_04285).
* 10-Formyltetrahydrofolate => 5,10-Methenyltetrahydrofolate. 5,10-Methenyltetrahydrofolate + H2O <=> 10-Formyltetrahydrofolate + H+ (R01655, EC 3.5.4.9). Catalysed by methylenetetrahydrofolate dehydrogenase (NADP+) / methenyltetrahydrofolate cyclohydrolase: folD (FIU89_04290).
* 5,10-Methenyltetrahydrofolate => 5,10-Methylenetetrahydrofolate. 5,10-Methylenetetrahydrofolate + NADP+ <=> 5,10-Methenyltetrahydrofolate + NADPH (R01220, EC 1.5.1.5). Catalysed by methylenetetrahydrofolate dehydrogenase (NADP+) / methenyltetrahydrofolate cyclohydrolase: folD.
* 3-Oxopropanoate => Acetyl-CoA. 3-Oxopropanoate + CoA + NAD+ <=> Acetyl-CoA + CO2 + NADH + H+ (R00705, EC 1.2.1.18, 1.2.1.27). Catalysed by malonate-semialdehyde dehydrogenase (acetylating) / methylmalonate-semialdehyde dehydrogenase: mmsA (FIU89_11655).
* 3-Oxopropanoate => Acetyl-CoA. 3-Oxopropanoate + CoA + NADP+ <=> Acetyl-CoA + CO2 + NADPH + H+ (R00706, EC 1.2.1.18). Catalysed by malonate-semialdehyde dehydrogenase (acetylating) / methylmalonate-semialdehyde dehydrogenase: mmsA.
* Trimethylamine => 2-(Methylthio)ethanesulfonate. Trimethylamine + Coenzyme M <=> 2-(Methylthio)ethanesulfonate + Dimethylamine (R09124, EC 2.1.1.250). Catalysed by trimethylamine---corrinoid protein Co-methyltransferase: FIU89_06040, FIU89_08130, FIU89_09995, FIU89_17860.
* Oxaloacetate => Phosphoenolpyruvate. ATP + Oxaloacetate <=> ADP + Phosphoenolpyruvate + CO2 (R00341, EC 4.1.1.49). Catalysed by phosphoenolpyruvate carboxykinase (ATP): pckA (FIU89_16725).
* D-Ribose 5-phosphate <=> 5-Phospho-alpha-D-ribose 1-diphosphate. ATP + D-Ribose 5-phosphate <=> AMP + 5-Phospho-alpha-D-ribose 1-diphosphate (R01049, EC 2.7.6.1). Catalysed by ribose-phosphate pyrophosphokinase: prs (FIU89_02965).
* 2-Oxoglutarate <=> L-Glutamate. L-Glutamate + NADP+ + H2O <=> 2-Oxoglutarate + Ammonia + NADPH + H+ (R00248, EC 1.4.1.3). Catalysed by glutamate dehydrogenase (NAD(P)+): gdhA (FIU89_14605).
* (Z)-But-2-ene-1,2,3-tricarboxylate <=> (2S,3R)-3-Hydroxybutane-1,2,3-tricarboxylate. (2S,3R)-3-Hydroxybutane-1,2,3-tricarboxylate <=> (Z)-But-2-ene-1,2,3-tricarboxylate + H2O (R04425, EC 4.2.1.99). Catalysed by aconitate hydratase A / 2-methylisocitrate dehydratase: acnA, citB.
* Pyruvate => Acetyl-CoA. Pyruvate + CoA + NAD+ <=> Acetyl-CoA + CO2 + NADH + H+ (R00209, EC 1.2.1.104). Catalysed by pyruvate dehydrogenase E1 component subunit alpha: acoA (FIU89_08105); pyruvate dehydrogenase E1 component subunit beta: bfmBAB2 (FIU89_08095); dihydrolipoyl dehydrogenase: lpd1, lpd2; pyruvate dehydrogenase E2 component (dihydrolipoyllysine-residue acetyltransferase): pdhC (FIU89_08090).
* (S)-3-Hydroxybutanoyl-CoA <=> Acetoacetyl-CoA. (S)-3-Hydroxybutanoyl-CoA + NADP+ <=> Acetoacetyl-CoA + NADPH + H+ (R01976, EC 1.1.1.157). Catalysed by 3-hydroxybutyryl-CoA dehydrogenase: mmgB (FIU89_16685).
* 2-Oxoglutarate => Succinyl-CoA. 2-Oxoglutarate + CoA + NAD+ <=> Succinyl-CoA + CO2 + NADH + H+ (R08549, EC 1.2.1.105). Catalysed by 2-oxoglutarate dehydrogenase E1 component: sucA; dihydrolipoyl dehydrogenase: lpd1, lpd2; 2-oxoglutarate dehydrogenase E2 component (dihydrolipoamide succinyltransferase): sucB.
* alpha-D-Glucose 6-phosphate <=> beta-D-Fructose 6-phosphate (R02740, EC 5.3.1.9). Catalysed by glucose-6-phosphate isomerase: pgi.
* L-Serine => Ammonia + Pyruvate. L-Serine <=> Pyruvate + Ammonia (R00220, EC 4.3.1.17, 4.3.1.19). Catalysed by L-serine dehydratase: tdcG (FIU89_00240); threonine dehydratase: psdht2 (FIU89_01870), tdcB1 (FIU89_03820), tdcB2 (FIU89_13425), ilvA (FIU89_20465).
* Formate => CO2. Formate + NAD+ <=> H+ + CO2 + NADH (R00519, EC 1.17.1.9). Catalysed by formate dehydrogenase iron-sulfur subunit: hndC1 (FIU89_00060), fdhB1 (FIU89_15850); formate dehydrogenase subunit gamma: hndA (FIU89_00065), fdnI (FIU89_15845); formate dehydrogenase beta subunit: hndC2 (FIU89_14055).
* Dimethylamine => Methylamine. Dimethylamine + H2O + Electron-transferring flavoprotein <=> Methylamine + Formaldehyde + Reduced electron-transferring flavoprotein (R01588, EC 1.5.8.1). Catalysed by dimethylamine/trimethylamine dehydrogenase: tmd (FIU89_18495).
* Trimethylamine => Dimethylamine. Trimethylamine + H2O + Electron-transferring flavoprotein <=> Dimethylamine + Formaldehyde + Reduced electron-transferring flavoprotein (R02511, EC 1.5.8.2). Catalysed by dimethylamine/trimethylamine dehydrogenase: tmd.
* Formaldehyde => Formate. S-Formylglutathione + H2O <=> Formate + Glutathione (R00527, EC 3.1.2.12). Catalysed by S-formylglutathione hydrolase: fghA1 (FIU89_00345), fghA2 (FIU89_13730).
* Formaldehyde => Formate. S-(Hydroxymethyl)glutathione + NAD+ <=> S-Formylglutathione + NADH + H+ (R06983, EC 1.1.1.284). Catalysed by S-(hydroxymethyl)glutathione dehydrogenase / alcohol dehydrogenase: frmA (FIU89_03600), flhA (FIU89_13725).

## Modules complete in this genome
* Serine biosynthesis, glycerate-3P => serine (M00020)
* Cysteine biosynthesis, serine => cysteine (M00021)
* Citrate cycle, first carbon oxidation, oxaloacetate => 2-oxoglutarate (M00010)
* Citrate cycle, second carbon oxidation, 2-oxoglutarate => oxaloacetate (M00011)
* Glycolysis, core module involving three-carbon compounds (M00002)
* Pentose phosphate pathway (Pentose phosphate cycle) (M00004)
* PRPP biosynthesis, ribose-5P => PRPP (M00005)
* Pentose phosphate pathway, oxidative phase, glucose-6P => ribulose-5P (M00006)
* Pentose phosphate pathway, non-oxidative phase, fructose-6P => ribose-5P (M00007)
* Citrate cycle (TCA cycle, Krebs cycle) (M00009)
* Ethylmalonyl pathway (M00373)
* Glycine cleavage system (M00621)
* Phosphate acetyltransferase-acetate kinase pathway, acetyl-CoA => acetate (M00579)
* CAM (Crassulacean acid metabolism), dark (M00168)
* Pyruvate oxidation, pyruvate => acetyl-CoA (M00307)
* CAM (Crassulacean acid metabolism), light (M00169)
